Transport reactions in Homo sapiens (part 5 of 23)
Subsystem of blankName (saracardoso/Metabolic_Models), a genome-scale metabolic model of Homo sapiens. It holds 4034 reactions and 586 genes.

579. MAR06199
   glutathionyl-leukotriene C4 [cytosol] + HCO3- [cytosol] + prostaglandin F2alpha [extracellular] → glutathionyl-leukotriene C4 [extracellular] + HCO3- [extracellular] + prostaglandin F2alpha [cytosol]
   Genes: SLCO1B1
   Evidence: PMID 14579113, 11076396
   MetaNetX MNXR106190 Closed in the default model.

580. MAR06202
   glutathionyl-leukotriene C4 [cytosol] + HCO3- [cytosol] + prostaglandin F2beta [extracellular] → glutathionyl-leukotriene C4 [extracellular] + HCO3- [extracellular] + prostaglandin F2beta [cytosol]
   Genes: SLCO1B1
   Evidence: PMID 14579113, 11076396
   MetaNetX MNXR106193 Closed in the default model.

581. MAR06271
   prostaglandin F2beta [cytosol] → prostaglandin F2beta [extracellular]
   Genes: SLC22A10
   Evidence: PMID 12883891, 12856180, 11023036, 1554704, 18021224, 4553030, 793184, 8725559, 8781017, 12739169
   MetaNetX MNXR106250 Closed in the default model.

582. MAR06203
   HCO3- [cytosol] + prostaglandin F2beta [extracellular] + S-glutathionyl-2-4-dinitrobenzene [cytosol] → HCO3- [extracellular] + prostaglandin F2beta [cytosol] + S-glutathionyl-2-4-dinitrobenzene [extracellular]
   Genes: SLCO1B1
   Evidence: PMID 14579113, 11076396
   MetaNetX MNXR106194 Closed in the default model.

583. MAR06204
   HCO3- [cytosol] + prostaglandin F2beta [extracellular] + S-glutathionyl-ethacrynic acid [cytosol] → HCO3- [extracellular] + prostaglandin F2beta [cytosol] + S-glutathionyl-ethacrynic acid [extracellular]
   Genes: SLCO1B1
   Evidence: PMID 14579113, 11076396
   MetaNetX MNXR106195 Closed in the default model.

584. MAR06237
   GSH [cytosol] + HCO3- [cytosol] + prostaglandin F2beta [extracellular] → GSH [extracellular] + HCO3- [extracellular] + prostaglandin F2beta [cytosol]
   Genes: SLCO2A1
   Evidence: PMID 11076394, 11076396, 14579113
   MetaNetX MNXR106229 Closed in the default model.

585. MAR06205
   glutathionyl-leukotriene C4 [cytosol] + HCO3- [cytosol] + prostaglandin G2 [extracellular] → glutathionyl-leukotriene C4 [extracellular] + HCO3- [extracellular] + prostaglandin G2 [cytosol]
   Genes: SLCO1B1
   Evidence: PMID 14579113, 11076396
   MetaNetX MNXR106196 Closed in the default model.

586. MAR06272
   prostaglandin G2 [cytosol] → prostaglandin G2 [extracellular]
   Genes: SLC22A10
   Evidence: PMID 12883891, 12856180, 11023036, 1554704, 18021224, 4553030, 793184, 8725559, 8781017, 12739169
   MetaNetX MNXR106251 Closed in the default model.

587. MAR06206
   HCO3- [cytosol] + prostaglandin G2 [extracellular] + S-glutathionyl-2-4-dinitrobenzene [cytosol] → HCO3- [extracellular] + prostaglandin G2 [cytosol] + S-glutathionyl-2-4-dinitrobenzene [extracellular]
   Genes: SLCO1B1
   Evidence: PMID 14579113, 11076396
   MetaNetX MNXR106197 Closed in the default model.

588. MAR01306
   prostaglandin G2 [cytosol] → prostaglandin G2 [endoplasmic reticulum] Closed in the default model.

589. MAR06207
   HCO3- [cytosol] + prostaglandin G2 [extracellular] + S-glutathionyl-ethacrynic acid [cytosol] → HCO3- [extracellular] + prostaglandin G2 [cytosol] + S-glutathionyl-ethacrynic acid [extracellular]
   Genes: SLCO1B1
   Evidence: PMID 14579113, 11076396
   MetaNetX MNXR106198 Closed in the default model.

590. MAR06238
   GSH [cytosol] + HCO3- [cytosol] + prostaglandin G2 [extracellular] → GSH [extracellular] + HCO3- [extracellular] + prostaglandin G2 [cytosol]
   Genes: SLCO2A1
   Evidence: PMID 11076394, 11076396, 14579113
   MetaNetX MNXR106230 Closed in the default model.

591. MAR06208
   glutathionyl-leukotriene C4 [cytosol] + HCO3- [cytosol] + prostaglandin H2 [extracellular] → glutathionyl-leukotriene C4 [extracellular] + HCO3- [extracellular] + prostaglandin H2 [cytosol]
   Genes: SLCO1B1
   Evidence: PMID 14579113, 11076396
   MetaNetX MNXR106199 Closed in the default model.

592. MAR06273
   prostaglandin H2 [cytosol] → prostaglandin H2 [extracellular]
   Genes: SLC22A10
   Evidence: PMID 12883891, 12856180, 11023036, 1554704, 18021224, 4553030, 793184, 8725559, 8781017, 12739169
   MetaNetX MNXR106252 Closed in the default model.

593. MAR06209
   HCO3- [cytosol] + prostaglandin H2 [extracellular] + S-glutathionyl-2-4-dinitrobenzene [cytosol] → HCO3- [extracellular] + prostaglandin H2 [cytosol] + S-glutathionyl-2-4-dinitrobenzene [extracellular]
   Genes: SLCO1B1
   Evidence: PMID 14579113, 11076396
   MetaNetX MNXR106200 Closed in the default model.

594. MAR01311
   prostaglandin H2 [cytosol] ⇌ prostaglandin H2 [endoplasmic reticulum]

595. MAR06210
   HCO3- [cytosol] + prostaglandin H2 [extracellular] + S-glutathionyl-ethacrynic acid [cytosol] → HCO3- [extracellular] + prostaglandin H2 [cytosol] + S-glutathionyl-ethacrynic acid [extracellular]
   Genes: SLCO1B1
   Evidence: PMID 14579113, 11076396
   MetaNetX MNXR106201 Closed in the default model.

596. MAR06239
   GSH [cytosol] + HCO3- [cytosol] + prostaglandin H2 [extracellular] → GSH [extracellular] + HCO3- [extracellular] + prostaglandin H2 [cytosol]
   Genes: SLCO2A1
   Evidence: PMID 11076394, 11076396, 14579113
   MetaNetX MNXR106231 Closed in the default model.

597. MAR08936
   HCO3- [cytosol] + prostaglandin H2 [extracellular] → HCO3- [extracellular] + prostaglandin H2 [cytosol]
   Genes: SLCO2A1
   MetaNetX MNXR103205 Closed in the default model.

598. MAR06211
   glutathionyl-leukotriene C4 [cytosol] + HCO3- [cytosol] + prostaglandin I2 [extracellular] → glutathionyl-leukotriene C4 [extracellular] + HCO3- [extracellular] + prostaglandin I2 [cytosol]
   Genes: SLCO1B1
   Evidence: PMID 14579113, 11076396
   MetaNetX MNXR106202 Closed in the default model.

599. MAR06274
   prostaglandin I2 [cytosol] → prostaglandin I2 [extracellular]
   Genes: SLC22A10
   Evidence: PMID 12883891, 12856180, 11023036, 1554704, 18021224, 4553030, 793184, 8725559, 8781017, 12739169
   MetaNetX MNXR103207 Closed in the default model.

600. MAR06212
   HCO3- [cytosol] + prostaglandin I2 [extracellular] + S-glutathionyl-2-4-dinitrobenzene [cytosol] → HCO3- [extracellular] + prostaglandin I2 [cytosol] + S-glutathionyl-2-4-dinitrobenzene [extracellular]
   Genes: SLCO1B1
   Evidence: PMID 14579113, 11076396
   MetaNetX MNXR106203 Closed in the default model.

601. MAR01309
   prostaglandin I2 [cytosol] → prostaglandin I2 [endoplasmic reticulum] Closed in the default model.

602. Formation of Prostaglandin I2
   prostaglandin I2 → 15-Keto-Prostaglandin F2A  (cytosol)
   Evidence: PMID 21962087 Closed in the default model.

603. MAR06213
   HCO3- [cytosol] + prostaglandin I2 [extracellular] + S-glutathionyl-ethacrynic acid [cytosol] → HCO3- [extracellular] + prostaglandin I2 [cytosol] + S-glutathionyl-ethacrynic acid [extracellular]
   Genes: SLCO1B1
   Evidence: PMID 14579113, 11076396
   MetaNetX MNXR106204 Closed in the default model.

604. MAR06240
   GSH [cytosol] + HCO3- [cytosol] + prostaglandin I2 [extracellular] → GSH [extracellular] + HCO3- [extracellular] + prostaglandin I2 [cytosol]
   Genes: SLCO2A1
   Evidence: PMID 11076394, 11076396, 14579113
   MetaNetX MNXR106232 Closed in the default model.

605. MAR08937
   HCO3- [cytosol] + prostaglandin I2 [extracellular] → HCO3- [extracellular] + prostaglandin I2 [cytosol]
   MetaNetX MNXR103206 Closed in the default model.

606. Resistance-Nodulation-Cell Division (Rnd) Tcdb:2.A.60.1.14
   glutathionyl-leukotriene C4 [cytosol] + HCO3- [cytosol] + Chenodeoxycholate [extracellular] → glutathionyl-leukotriene C4 [extracellular] + HCO3- [extracellular] + Chenodeoxycholate [cytosol]
   Genes: SLCO1A2
   Evidence: PMID 11076394, 11076396, 14579113
   MetaNetX MNXR106054 Closed in the default model.

607. ATP-Binding Cassette (ABC) Tcdb:3.A.1.208.2
   ATP [cytosol] + H2O [cytosol] + Chenodeoxycholate [cytosol] → ADP [cytosol] + H+ [cytosol] + Pi [cytosol] + Chenodeoxycholate [extracellular]
   Genes: ABCC2
   Evidence: PMID 14716480, 15209530, 15297262
   MetaNetX MNXR105414 Closed in the default model.

608. Glycoside-Pentoside-Hexuronide (Gph):Cation Symporter Tcdb:2.A.28.1.1
   2 Na+ [extracellular] + Chenodeoxycholate [extracellular] → 2 Na+ [cytosol] + Chenodeoxycholate [cytosol]
   Genes: SLC10A1
   Evidence: PMID 11076396, 11819755, 17404808, 6384004
   MetaNetX MNXR105478

609. Facilitated Diffusion
   Chenodeoxycholate [cytosol] → Chenodeoxycholate [endoplasmic reticulum]
   Evidence: PMID 15975683
   MetaNetX MNXR105415 Closed in the default model.

610. Formation of Sulfochenodeoxycholate
   PAPS + Chenodeoxycholate → H+ + PAP + sulfochenodeoxycholate  (cytosol)
   Genes: SULT2A1
   Evidence: PMID 19131563, 16949895 Closed in the default model.

611. Resistance-Nodulation-Cell Division (Rnd) Tcdb:2.A.60.1.14
   HCO3- [cytosol] + S-glutathionyl-2-4-dinitrobenzene [cytosol] + Chenodeoxycholate [extracellular] → HCO3- [extracellular] + S-glutathionyl-2-4-dinitrobenzene [extracellular] + Chenodeoxycholate [cytosol]
   Genes: SLCO1A2
   Evidence: PMID 11076394, 11076396, 14579113
   MetaNetX MNXR106055 Closed in the default model.

612. Resistance-Nodulation-Cell Division (Rnd) Tcdb:2.A.60.1.14
   HCO3- [cytosol] + S-glutathionyl-ethacrynic acid [cytosol] + Chenodeoxycholate [extracellular] → HCO3- [extracellular] + S-glutathionyl-ethacrynic acid [extracellular] + Chenodeoxycholate [cytosol]
   Genes: SLCO1A2
   Evidence: PMID 11076394, 11076396, 14579113
   MetaNetX MNXR106056 Closed in the default model.

613. Transport of Folate
   folate [extracellular] + H+ [extracellular] → folate [cytosol] + H+ [cytosol]
   Genes: SLC46A1
   Evidence: PMID 19762432
   MetaNetX MNXR99612 Closed in the default model.

614. Folate Transport by Oat1
   AKG [cytosol] + folate [extracellular] + Na+ [extracellular] → AKG [extracellular] + folate [cytosol] + Na+ [cytosol]
   Genes: SLC22A6 Closed in the default model.

615. Transport of 2-Hydroxy-Glutarate, Extracellular, Antiport
   AKG [extracellular] + 2-Hydroxy-Glutarate [cytosol] → AKG [cytosol] + 2-Hydroxy-Glutarate [extracellular]
   Genes: SLC22A8 Closed in the default model.

616. Mitochondrial Carrier (Mc) Tcdb:2.A.29.7.2
   AKG [cytosol] + isocitrate [mitochondria] → AKG [mitochondria] + isocitrate [cytosol]
   Genes: SLC25A1
   Evidence: PMID 14598172, 16919238, 17173541, 18406340, 8132483
   MetaNetX MNXR95658 Closed in the default model.

617. Transport of Kynurenic Acid
   AKG [cytosol] + 4-hydroxy-2-quinolinecarboxylic acid [extracellular] → 4-hydroxy-2-quinolinecarboxylic acid [cytosol] + AKG [extracellular]
   Genes: SLC22A8 or SLC22A6 Closed in the default model.

618. Transport of Kynurenic Acid
   4-hydroxy-2-quinolinecarboxylic acid [extracellular] ⇌ 4-hydroxy-2-quinolinecarboxylic acid [cytosol]

619. Transport of Glutarate, Extracellular, Antiport
   AKG [extracellular] + Glutarate [cytosol] → AKG [cytosol] + Glutarate [extracellular]
   Genes: SLC22A8 Closed in the default model.

620. Transport by Oat1/Oat3 into Extracellular Space
   AKG [cytosol] + 5-hydroxytryptophol [extracellular] ⇌ 5-hydroxytryptophol [cytosol] + AKG [extracellular]
   Genes: SLC22A8 or SLC22A6
   Evidence: PMID 14737013

621. Folate Transport by OATP
   folate [extracellular] + HCO3- [cytosol] → folate [cytosol] + HCO3- [extracellular]
   Genes: SLCO1A2 or SLCO1B1 Closed in the default model.

622. Transport of Trans-4-Coumarate, Extracellular
   4-coumarate [cytosol] + hydroxide [extracellular] ⇌ hydroxide [cytosol] + 4-coumarate [extracellular]
   Genes: SLC22A11
   Evidence: PMID 21538853, 17229912

623. Transport by Rfc into Extracellular Space
   hydroxide [cytosol] + 5,10-methylene-THF [extracellular] ⇌ 5,10-methylene-THF [cytosol] + hydroxide [extracellular]
   Genes: SLC19A1
   Evidence: PMID 12852262

624. MAR03950
   5,10-methylene-THF [cytosol] → 5,10-methylene-THF [mitochondria]
   MetaNetX MNXR101630 Closed in the default model.

625. Transport by ABCa11 into Extracellular Space
   5,10-methylene-THF [cytosol] + ATP [cytosol] + H2O [cytosol] → ADP [cytosol] + H+ [cytosol] + Pi [cytosol] + 5,10-methylene-THF [extracellular]
   Genes: ABCB4 or ABCC2 or ABCC1 or ABCC5 or ABCG2 or ABCC11 or ABCC4
   Evidence: PMID 21568705 Closed in the default model.

626. Transport by Pcet into Extracellular Space
   H+ [extracellular] + 5,10-methylene-THF [extracellular] → 5,10-methylene-THF [cytosol] + H+ [cytosol]
   Genes: SLC46A1
   Evidence: PMID 24653705, 23609145 Closed in the default model.

627. Transport by Folr into Extracellular Space, EC 3.6.3.44
   5,10-methylene-THF [extracellular] → 5,10-methylene-THF [cytosol]
   Genes: FOLR1 or FOLR3 or FOLR2
   Evidence: PMID 21568705 Closed in the default model.

628. MAR07685
   hydroxide [extracellular] + THF [cytosol] → hydroxide [cytosol] + THF [extracellular]
   Genes: SLC19A1
   Evidence: PMID 9602167
   MetaNetX MNXR104811 Closed in the default model.

629. Tetrahydrofolate Transport via Anion Antiport
   H2O [cytosol] + THF [extracellular] → H2O [extracellular] + THF [cytosol]
   Genes: SLC19A1
   Evidence: PMID 11375437, 14770311
   MetaNetX MNXR104811 Closed in the default model.

630. MAR03952
   THF [cytosol] ⇌ THF [mitochondria]
   MetaNetX MNXR104812

631. MAR08134
   THF [cytosol] ⇌ THF [lysosome]
   MetaNetX MNXR104812

632. MAR07687
   3 hydroxide [extracellular] + thiamin-PPP [cytosol] → 3 hydroxide [cytosol] + thiamin-PPP [extracellular]
   Genes: SLC19A1
   Evidence: PMID 9602167
   MetaNetX MNXR104826 Closed in the default model.

633. MAR06524
   chloride [extracellular] + Na+ [extracellular] → chloride [cytosol] + Na+ [cytosol]
   Genes: SLC12A3 Closed in the default model.

634. MAR06525
   chloride [extracellular] + HCO3- [cytosol] → chloride [cytosol] + HCO3- [extracellular]
   Genes: SLC4A1 or CELSR3 or SLC26A4 or SLC26A3 or SLC4A9 or SLC4A3 or SLC4A2 Closed in the default model.

635. MAR06526
   2 chloride [extracellular] + Na+ [extracellular] + NH4+ [extracellular] → 2 chloride [cytosol] + Na+ [cytosol] + NH4+ [cytosol]
   Genes: SLC12A2 or SLC12A1 Closed in the default model.

636. MAR06527
   chloride [extracellular] + NH4+ [extracellular] → chloride [cytosol] + NH4+ [cytosol]
   Genes: SLC12A7 or SLC12A4 or SLC12A6 Closed in the default model.

637. MAR06532
   2 chloride [extracellular] + HCO3- [cytosol] → 2 chloride [cytosol] + HCO3- [extracellular]
   Genes: SLC4A8 or SLC4A10 or SLC26A6 Closed in the default model.

638. MAR06534
   chloride [extracellular] + 2 HCO3- [cytosol] → chloride [cytosol] + 2 HCO3- [extracellular]
   Genes: SLC26A8 or SLC26A7 or SLC26A2 or SLC26A9 Closed in the default model.

639. MAR08671
   chloride [extracellular] + 2 iodide [cytosol] → chloride [cytosol] + 2 iodide [extracellular]
   Genes: SLC26A4
   MetaNetX MNXR96768 Closed in the default model.

640. MAR06989
   iodide [extracellular] + Na+ [extracellular] → iodide [cytosol] + Na+ [cytosol]
   Genes: SLC5A5

641. MAR07739
   iodide [cytosol] → iodide [extracellular]
   Genes: SLC5A8
   MetaNetX MNXR100897 Closed in the default model.

642. MAR08924
   iodide [extracellular] + 2 Na+ [extracellular] → iodide [cytosol] + 2 Na+ [cytosol]
   Genes: SLC5A5
   MetaNetX MNXR101906 Closed in the default model.

643. MAR06990
   iodide [cytosol] → iodide [endoplasmic reticulum] Closed in the default model.

644. MAR09591
   alanine [extracellular] + chloride [extracellular] + 2 Na+ [extracellular] → alanine [cytosol] + chloride [cytosol] + 2 Na+ [cytosol]
   Genes: SLC6A9 or SLC6A14 Closed in the default model.

645. MAR05458
   alanine [cytosol] + glycine [extracellular] ⇌ alanine [extracellular] + glycine [cytosol]
   Genes: SLC7A5 or SLC7A10 or SLC3A2
   Evidence: PMID 14770309, 14770310
   MetaNetX MNXR95691

646. MAR05077
   alanine [extracellular] → alanine [cytosol]
   Genes: (SLC7A8 and SLC3A2) or SLC7A2 or SLC7A5 or SLC36A1 or SLC7A10 or SLC7A1 or SLC43A1 or SLC7A7 or SLC7A3 or SLC43A2
   Evidence: PMID 12930836, 16288981, 911815, 10049700, 10574970, 11389679, 11557028, 11564694, 12824232, 14574404
   MetaNetX MNXR95704 Closed in the default model.

647. MAR05473
   alanine [cytosol] + glutamine [extracellular] → alanine [extracellular] + glutamine [cytosol]
   Genes: SLC7A5 or SLC7A10 or SLC3A2
   Evidence: PMID 14770309, 14770310
   MetaNetX MNXR95689 Closed in the default model.

648. MAR05305
   alanine [extracellular] + Na+ [extracellular] → alanine [cytosol] + Na+ [cytosol]
   Genes: SLC7A2 or SLC6A15 or SLC1A5 or SLC38A1 or SLC1A4 or SLC38A2 or SLC38A4 or SLC7A1 or SLC7A3 or SLC6A19 or SLC6A14
   Evidence: PMID 12845534, 10823827, 11452978, 15632147
   MetaNetX MNXR95692 Closed in the default model.

649. MAR05474
   alanine [cytosol] + serine [extracellular] → alanine [extracellular] + serine [cytosol]
   Genes: SLC7A5
   Evidence: PMID 14770309, 14770310
   MetaNetX MNXR105516 Closed in the default model.

650. MAR05307
   alanine [extracellular] + H+ [cytosol] + 2 Na+ [extracellular] → alanine [cytosol] + H+ [extracellular] + 2 Na+ [cytosol]
   Genes: SLC38A5 or SLC38A3
   MetaNetX MNXR95705 Closed in the default model.

651. MAR05475
   alanine [cytosol] + methionine [extracellular] → alanine [extracellular] + methionine [cytosol]
   Genes: SLC7A5
   Evidence: PMID 14770309, 14770310
   MetaNetX MNXR105517 Closed in the default model.

652. MAR05602
   alanine [extracellular] + glycine [cytosol] + Na+ [extracellular] → alanine [cytosol] + glycine [extracellular] + Na+ [cytosol]
   Genes: SLC7A6 or SLC7A5
   Evidence: PMID 14770309, 14770310
   MetaNetX MNXR105629 Closed in the default model.

653. MAR05476
   alanine [cytosol] + tryptophan [extracellular] → alanine [extracellular] + tryptophan [cytosol]
   Genes: SLC7A5
   Evidence: PMID 14770309, 14770310
   MetaNetX MNXR105518 Closed in the default model.

654. MAR05603
   alanine [extracellular] + glutamine [cytosol] + Na+ [extracellular] → alanine [cytosol] + glutamine [extracellular] + Na+ [cytosol]
   Genes: SLC7A6 or SLC1A5
   Evidence: PMID 14770309, 14770310
   MetaNetX MNXR95688 Closed in the default model.

655. MAR05477
   alanine [cytosol] + phenylalanine [extracellular] → alanine [extracellular] + phenylalanine [cytosol]
   Genes: SLC7A5
   Evidence: PMID 14770309, 14770310
   MetaNetX MNXR105519 Closed in the default model.

656. MAR05604
   alanine [extracellular] + Na+ [extracellular] + serine [cytosol] → alanine [cytosol] + Na+ [cytosol] + serine [extracellular]
   Genes: SLC7A6 or SLC1A5 or SLC1A4
   Evidence: PMID 14770309, 14770310
   MetaNetX MNXR95694 Closed in the default model.

657. MAR05478
   alanine [cytosol] + tyrosine [extracellular] → alanine [extracellular] + tyrosine [cytosol]
   Genes: SLC7A5
   Evidence: PMID 14770309, 14770310
   MetaNetX MNXR105520 Closed in the default model.

658. MAR05605
   alanine [extracellular] + methionine [cytosol] + Na+ [extracellular] → alanine [cytosol] + methionine [extracellular] + Na+ [cytosol]
   Genes: SLC7A6 or SLC7A5
   Evidence: PMID 14770309, 14770310
   MetaNetX MNXR105630 Closed in the default model.

659. MAR05479
   alanine [cytosol] + cysteine [extracellular] → alanine [extracellular] + cysteine [cytosol]
   Genes: SLC7A5
   Evidence: PMID 14770309, 14770310
   MetaNetX MNXR105521 Closed in the default model.

660. MAR05606
   alanine [extracellular] + Na+ [extracellular] + tryptophan [cytosol] → alanine [cytosol] + Na+ [cytosol] + tryptophan [extracellular]
   Genes: SLC7A6 or SLC7A5
   Evidence: PMID 14770309, 14770310
   MetaNetX MNXR105631 Closed in the default model.

661. MAR05480
   alanine [cytosol] + leucine [extracellular] → alanine [extracellular] + leucine [cytosol]
   Genes: SLC7A5
   Evidence: PMID 14770309, 14770310
   MetaNetX MNXR105522 Closed in the default model.

662. MAR05607
   alanine [extracellular] + Na+ [extracellular] + phenylalanine [cytosol] → alanine [cytosol] + Na+ [cytosol] + phenylalanine [extracellular]
   Genes: SLC7A6 or SLC7A5
   Evidence: PMID 14770309, 14770310
   MetaNetX MNXR105632 Closed in the default model.

663. MAR05481
   alanine [cytosol] + proline [extracellular] → alanine [extracellular] + proline [cytosol]
   Genes: SLC7A5
   Evidence: PMID 14770309, 14770310
   MetaNetX MNXR105523 Closed in the default model.

664. MAR05608
   alanine [extracellular] + Na+ [extracellular] + tyrosine [cytosol] → alanine [cytosol] + Na+ [cytosol] + tyrosine [extracellular]
   Genes: SLC7A6 or SLC7A5
   Evidence: PMID 14770309, 14770310
   MetaNetX MNXR105633 Closed in the default model.

665. MAR05482
   alanine [cytosol] + asparagine [extracellular] → alanine [extracellular] + asparagine [cytosol]
   Genes: SLC7A5
   Evidence: PMID 14770309, 14770310
   MetaNetX MNXR105524 Closed in the default model.

666. MAR05609
   alanine [extracellular] + cysteine [cytosol] + Na+ [extracellular] → alanine [cytosol] + cysteine [extracellular] + Na+ [cytosol]
   Genes: SLC7A6 or SLC1A5 or SLC1A4
   Evidence: PMID 14770309, 14770310
   MetaNetX MNXR95683 Closed in the default model.

667. MAR05483
   alanine [cytosol] + valine [extracellular] → alanine [extracellular] + valine [cytosol]
   Genes: SLC7A5
   Evidence: PMID 14770309, 14770310
   MetaNetX MNXR105525 Closed in the default model.

668. MAR05610
   alanine [extracellular] + leucine [cytosol] + Na+ [extracellular] → alanine [cytosol] + leucine [extracellular] + Na+ [cytosol]
   Genes: SLC7A6 or SLC7A5
   Evidence: PMID 14770309, 14770310
   MetaNetX MNXR105634 Closed in the default model.

669. MAR05484
   alanine [cytosol] + threonine [extracellular] → alanine [extracellular] + threonine [cytosol]
   Genes: SLC7A5
   Evidence: PMID 14770309, 14770310
   MetaNetX MNXR105526 Closed in the default model.

670. MAR05611
   alanine [extracellular] + Na+ [extracellular] + proline [cytosol] → alanine [cytosol] + Na+ [cytosol] + proline [extracellular]
   Genes: SLC7A6 or SLC7A5
   Evidence: PMID 14770309, 14770310
   MetaNetX MNXR105635 Closed in the default model.

671. MAR05485
   alanine [cytosol] + homoserine [extracellular] → alanine [extracellular] + homoserine [cytosol]
   Genes: SLC7A5
   Evidence: PMID 14770309, 14770310
   MetaNetX MNXR105527 Closed in the default model.

672. MAR05612
   alanine [extracellular] + asparagine [cytosol] + Na+ [extracellular] → alanine [cytosol] + asparagine [extracellular] + Na+ [cytosol]
   Genes: SLC7A6 or SLC1A5
   Evidence: PMID 14770309, 14770310
   MetaNetX MNXR95680 Closed in the default model.

673. MAR05486
   alanine [cytosol] + isoleucine [extracellular] → alanine [extracellular] + isoleucine [cytosol]
   Genes: SLC7A5
   Evidence: PMID 14770309, 14770310
   MetaNetX MNXR105528 Closed in the default model.

674. MAR05613
   alanine [extracellular] + Na+ [extracellular] + valine [cytosol] → alanine [cytosol] + Na+ [cytosol] + valine [extracellular]
   Genes: SLC7A6 or SLC7A5
   Evidence: PMID 14770309, 14770310
   MetaNetX MNXR105636 Closed in the default model.

675. MAR05587
   alanine [cytosol] + glycine [extracellular] + Na+ [extracellular] → alanine [extracellular] + glycine [cytosol] + Na+ [cytosol]
   Genes: SLC7A6 or SLC7A5
   Evidence: PMID 14770309, 14770310
   MetaNetX MNXR105614 Closed in the default model.

676. MAR05614
   alanine [extracellular] + Na+ [extracellular] + threonine [cytosol] → alanine [cytosol] + Na+ [cytosol] + threonine [extracellular]
   Genes: SLC7A6 or SLC1A5 or SLC1A4
   Evidence: PMID 14770309, 14770310
   MetaNetX MNXR95700 Closed in the default model.

677. MAR05618
   alanine [cytosol] + glutamine [extracellular] + Na+ [extracellular] → alanine [extracellular] + glutamine [cytosol] + Na+ [cytosol]
   Genes: SLC7A6 or SLC1A5
   Evidence: PMID 14770309, 14770310
   MetaNetX MNXR100246 Closed in the default model.

678. MAR05615
   alanine [extracellular] + homoserine [cytosol] + Na+ [extracellular] → alanine [cytosol] + homoserine [extracellular] + Na+ [cytosol]
   Genes: SLC7A6 or SLC7A5
   Evidence: PMID 14770309, 14770310
   MetaNetX MNXR105637 Closed in the default model.

679. MAR05633
   alanine [cytosol] + Na+ [extracellular] + serine [extracellular] → alanine [extracellular] + Na+ [cytosol] + serine [cytosol]
   Genes: SLC7A6 or SLC1A5 or SLC1A4
   Evidence: PMID 14770309, 14770310
   MetaNetX MNXR104330 Closed in the default model.

680. MAR05616
   alanine [extracellular] + isoleucine [cytosol] + Na+ [extracellular] → alanine [cytosol] + isoleucine [extracellular] + Na+ [cytosol]
   Genes: SLC7A6 or SLC7A5
   Evidence: PMID 14770309, 14770310
   MetaNetX MNXR105638 Closed in the default model.

681. MAR05648
   alanine [cytosol] + methionine [extracellular] + Na+ [extracellular] → alanine [extracellular] + methionine [cytosol] + Na+ [cytosol]
   Genes: SLC7A6 or SLC7A5
   Evidence: PMID 14770309, 14770310
   MetaNetX MNXR105660 Closed in the default model.

682. MAR05832
   alanine [extracellular] + lysine [cytosol] + Na+ [extracellular] → alanine [cytosol] + lysine [extracellular] + Na+ [cytosol]
   Genes: SLC7A6
   Evidence: PMID 14770309, 14770310
   MetaNetX MNXR105829 Closed in the default model.

683. MAR05663
   alanine [cytosol] + Na+ [extracellular] + tryptophan [extracellular] → alanine [extracellular] + Na+ [cytosol] + tryptophan [cytosol]
   Genes: SLC7A6 or SLC7A5
   Evidence: PMID 14770309, 14770310
   MetaNetX MNXR105675 Closed in the default model.

684. MAR05833
   alanine [extracellular] + arginine [cytosol] + Na+ [extracellular] → alanine [cytosol] + arginine [extracellular] + Na+ [cytosol]
   Genes: SLC7A6
   Evidence: PMID 14770309, 14770310
   MetaNetX MNXR105830 Closed in the default model.

685. MAR05678
   alanine [cytosol] + Na+ [extracellular] + phenylalanine [extracellular] → alanine [extracellular] + Na+ [cytosol] + phenylalanine [cytosol]
   Genes: SLC7A6
   Evidence: PMID 14770309, 14770310
   MetaNetX MNXR105690 Closed in the default model.

686. MAR05834
   alanine [extracellular] + Na+ [extracellular] + ornithine [cytosol] → alanine [cytosol] + Na+ [cytosol] + ornithine [extracellular]
   Genes: SLC7A6
   Evidence: PMID 14770309, 14770310
   MetaNetX MNXR105831 Closed in the default model.

687. MAR05693
   alanine [cytosol] + Na+ [extracellular] + tyrosine [extracellular] → alanine [extracellular] + Na+ [cytosol] + tyrosine [cytosol]
   Genes: SLC7A6
   Evidence: PMID 14770309, 14770310
   MetaNetX MNXR105705 Closed in the default model.

688. MAR05835
   alanine [extracellular] + histidine [cytosol] + Na+ [extracellular] → alanine [cytosol] + histidine [extracellular] + Na+ [cytosol]
   Genes: SLC7A6
   Evidence: PMID 14770309, 14770310
   MetaNetX MNXR105832 Closed in the default model.

689. MAR05708
   alanine [cytosol] + cysteine [extracellular] + Na+ [extracellular] → alanine [extracellular] + cysteine [cytosol] + Na+ [cytosol]
   Genes: SLC7A6 or SLC1A5 or SLC1A4
   Evidence: PMID 14770309, 14770310
   MetaNetX MNXR96987 Closed in the default model.

690. MAR05836
   alanine [extracellular] + citrulline [cytosol] + Na+ [extracellular] → alanine [cytosol] + citrulline [extracellular] + Na+ [cytosol]
   Genes: SLC7A6
   Evidence: PMID 14770309, 14770310
   MetaNetX MNXR105833 Closed in the default model.

691. MAR05723
   alanine [cytosol] + leucine [extracellular] + Na+ [extracellular] → alanine [extracellular] + leucine [cytosol] + Na+ [cytosol]
   Genes: SLC7A6
   Evidence: PMID 14770309, 14770310
   MetaNetX MNXR105730 Closed in the default model.

692. MAR06372
   alanine [extracellular] + H+ [extracellular] → alanine [cytosol] + H+ [cytosol]
   Genes: SLC36A1 or SLC36A4 or SLC36A3 or SLC36A2
   Evidence: PMID 12748860
   MetaNetX MNXR95704 Closed in the default model.

693. MAR05738
   alanine [cytosol] + Na+ [extracellular] + proline [extracellular] → alanine [extracellular] + Na+ [cytosol] + proline [cytosol]
   Genes: SLC7A6
   Evidence: PMID 14770309, 14770310
   MetaNetX MNXR105745 Closed in the default model.

694. MAR09605
   alanine [extracellular] + H+ [cytosol] + Na+ [extracellular] → alanine [cytosol] + H+ [extracellular] + Na+ [cytosol]
   Genes: SLC38A5 Closed in the default model.

695. MAR05753
   alanine [cytosol] + asparagine [extracellular] + Na+ [extracellular] → alanine [extracellular] + asparagine [cytosol] + Na+ [cytosol]
   Genes: SLC7A6 or SLC1A5
   Evidence: PMID 14770309, 14770310
   MetaNetX MNXR96052 Closed in the default model.

696. Transport of Alanine by Y+Lat1 Or Y+Lat2 with Symporter of H
   alanine [extracellular] + arginine [cytosol] + H+ [extracellular] → alanine [cytosol] + arginine [extracellular] + H+ [cytosol]
   Genes: (SLC7A6 and SLC3A2) or (SLC7A7 and SLC3A2)
   Evidence: PMID 11546643, 18195088
   MetaNetX MNXR95707

697. MAR05768
   alanine [cytosol] + Na+ [extracellular] + valine [extracellular] → alanine [extracellular] + Na+ [cytosol] + valine [cytosol]
   Genes: SLC7A6
   Evidence: PMID 14770309, 14770310
   MetaNetX MNXR105770 Closed in the default model.

698. Transport of Hydroxy-Proline
   alanine [extracellular] + Na+ [extracellular] + trans-4-hydroxy-L-proline [cytosol] → alanine [cytosol] + Na+ [cytosol] + trans-4-hydroxy-L-proline [extracellular]
   Genes: SLC1A4
   Evidence: PMID 14502423, 17475673
   MetaNetX MNXR95021

699. MAR05783
   alanine [cytosol] + Na+ [extracellular] + threonine [extracellular] → alanine [extracellular] + Na+ [cytosol] + threonine [cytosol]
   Genes: SLC7A6 or SLC1A5 or SLC1A4
   Evidence: PMID 14770309, 14770310
   MetaNetX MNXR104835 Closed in the default model.

700. Alanine Transport by B0At3
   alanine [extracellular] + chloride [extracellular] + Na+ [extracellular] → alanine [cytosol] + chloride [cytosol] + Na+ [cytosol]
   Genes: CLTRN and SLC6A18 Closed in the default model.

701. MAR05798
   alanine [cytosol] + homoserine [extracellular] + Na+ [extracellular] → alanine [extracellular] + homoserine [cytosol] + Na+ [cytosol]
   Genes: SLC7A6
   Evidence: PMID 14770309, 14770310
   MetaNetX MNXR105795 Closed in the default model.

702. MAR05441
   homoserine [cytosol] → homoserine [extracellular]
   Genes: SLC43A1
   Evidence: PMID 12930836, 16288981, 911815, 10049700, 10574970, 11389679, 11557028, 11564694, 12824232, 14574404
   MetaNetX MNXR100678 Closed in the default model.

703. MAR05471
   glycine [cytosol] + homoserine [extracellular] → glycine [extracellular] + homoserine [cytosol]
   Genes: SLC7A5
   Evidence: PMID 14770309, 14770310
   MetaNetX MNXR105514 Closed in the default model.

704. MAR05076
   glycine [extracellular] → glycine [cytosol]
   Genes: (SLC7A8 and SLC3A2) or SLC7A2 or SLC7A5 or SLC36A1 or SLC7A10 or SLC7A1 or SLC43A1 or SLC7A7 or SLC6A18 or SLC7A3 or SLC43A2
   Evidence: PMID 12930836, 16288981, 911815, 10049700, 10574970, 11389679, 11557028, 11564694, 12824232, 14574404
   MetaNetX MNXR100368 Closed in the default model.

705. MAR05460
   glycine [cytosol] + serine [extracellular] ⇌ glycine [extracellular] + serine [cytosol]
   Genes: SLC7A5 or SLC7A10 or SLC3A2
   Evidence: PMID 14770309, 14770310
   MetaNetX MNXR104342

706. MAR05320
   glycine [extracellular] + Na+ [extracellular] → glycine [cytosol] + Na+ [cytosol]
   Genes: SLC38A1 or SLC38A2 or SLC38A4 or SLC6A19 or SLC6A14
   Evidence: PMID 12845534, 10823827, 11452978, 15632147
   MetaNetX MNXR100351 Closed in the default model.

707. MAR05461
   glycine [cytosol] + methionine [extracellular] → glycine [extracellular] + methionine [cytosol]
   Genes: SLC7A5
   Evidence: PMID 14770309, 14770310
   MetaNetX MNXR105506 Closed in the default model.

708. MAR05459
   glutamine [cytosol] + glycine [extracellular] → glutamine [extracellular] + glycine [cytosol]
   Genes: SLC7A5
   Evidence: PMID 14770309, 14770310
   MetaNetX MNXR105505 Closed in the default model.

709. MAR05308
   glutamine [extracellular] + Na+ [extracellular] → glutamine [cytosol] + Na+ [cytosol]
   Genes: SLC6A15 or SLC1A5 or SLC38A1 or SLC38A2 or SLC38A4 or SLC6A19 or SLC6A14
   Evidence: PMID 12845534, 10823827, 11452978, 15632147
   MetaNetX MNXR100261 Closed in the default model.

710. MAR05078
   glutamine [cytosol] → glutamine [extracellular]
   Genes: (SLC7A8 and SLC3A2) or SLC7A2 or SLC7A5 or SLC36A1 or SLC7A1 or SLC43A1 or SLC7A7 or SLC7A3 or SLC43A2
   Evidence: PMID 12930836, 16288981, 911815, 10049700, 10574970, 11389679, 11557028, 11564694, 12824232, 14574404
   MetaNetX MNXR100259 Closed in the default model.

711. MAR05310
   glutamine [extracellular] + H+ [cytosol] + 2 Na+ [extracellular] → glutamine [cytosol] + H+ [extracellular] + 2 Na+ [cytosol]
   Genes: SLC38A5 or SLC38A3
   MetaNetX MNXR100263 Closed in the default model.

712. MAR05487
   glutamine [cytosol] + serine [extracellular] → glutamine [extracellular] + serine [cytosol]
   Genes: SLC7A5 or SLC7A10 or SLC3A2
   Evidence: PMID 14770309, 14770310
   MetaNetX MNXR104341 Closed in the default model.

713. MAR05492
   cysteine [cytosol] + glutamine [extracellular] ⇌ cysteine [extracellular] + glutamine [cytosol]
   Genes: (SLC7A10 and SLC3A2) or (SLC7A5 and SLC3A2)
   Evidence: PMID 14770309, 14770310
   MetaNetX MNXR97000

714. MAR05084
   cysteine [extracellular] → cysteine [cytosol]
   Genes: (SLC7A8 and SLC3A2) or SLC7A2 or SLC7A5 or SLC36A1 or SLC7A10 or SLC7A1 or SLC43A1 or SLC7A7 or SLC7A3 or SLC43A2
   Evidence: PMID 12930836, 16288981, 911815, 10049700, 10574970, 11389679, 11557028, 11564694, 12824232, 14574404
   MetaNetX MNXR97029 Closed in the default model.

715. MAR05465
   cysteine [cytosol] + glycine [extracellular] ⇌ cysteine [extracellular] + glycine [cytosol]
   Genes: (SLC7A8 and SLC3A2) or SLC7A5
   Evidence: PMID 14770309, 14770310
   MetaNetX MNXR97001

716. MAR05550
   cysteine [extracellular] + leucine [cytosol] → cysteine [cytosol] + leucine [extracellular]
   Genes: SLC7A9 and SLC3A1
   Evidence: PMID 14770309, 14770310
   MetaNetX MNXR105581 Closed in the default model.

717. MAR05504
   cysteine [cytosol] + serine [extracellular] → cysteine [extracellular] + serine [cytosol]
   Genes: SLC7A5
   Evidence: PMID 14770309, 14770310
   MetaNetX MNXR105543 Closed in the default model.

718. MAR05552
   asparagine [cytosol] + cysteine [extracellular] → asparagine [extracellular] + cysteine [cytosol]
   Genes: SLC7A5
   Evidence: PMID 14770309, 14770310
   MetaNetX MNXR105583 Closed in the default model.

719. MAR05088
   asparagine [extracellular] → asparagine [cytosol]
   Genes: (SLC7A8 and SLC3A2) or SLC7A2 or SLC7A5 or SLC36A1 or SLC7A1 or SLC43A1 or SLC7A7 or SLC7A3 or SLC43A2
   Evidence: PMID 12930836, 16288981, 911815, 10049700, 10574970, 11389679, 11557028, 11564694, 12824232, 14574404
   MetaNetX MNXR96069 Closed in the default model.

720. MAR05468
   asparagine [cytosol] + glycine [extracellular] ⇌ asparagine [extracellular] + glycine [cytosol]
   Genes: SLC7A5
   Evidence: PMID 14770309, 14770310
   MetaNetX MNXR105512

721. MAR05311
   asparagine [extracellular] + Na+ [extracellular] → asparagine [cytosol] + Na+ [cytosol]
   Genes: SLC6A15 or SLC38A1 or SLC38A2 or SLC38A4 or SLC6A14
   Evidence: PMID 12845534, 10823827, 11452978, 15632147
   MetaNetX MNXR96057 Closed in the default model.

722. MAR05495
   asparagine [cytosol] + glutamine [extracellular] → asparagine [extracellular] + glutamine [cytosol]
   Genes: SLC7A5
   Evidence: PMID 14770309, 14770310
   MetaNetX MNXR105535 Closed in the default model.

723. MAR05313
   asparagine [extracellular] + H+ [cytosol] + 2 Na+ [extracellular] → asparagine [cytosol] + H+ [extracellular] + 2 Na+ [cytosol]
   Genes: SLC38A5 or SLC38A3
   MetaNetX MNXR96068 Closed in the default model.

724. MAR05507
   asparagine [cytosol] + serine [extracellular] → asparagine [extracellular] + serine [cytosol]
   Genes: SLC7A5
   Evidence: PMID 14770309, 14770310
   MetaNetX MNXR105546 Closed in the default model.

725. MAR05752
   asparagine [extracellular] + glycine [cytosol] + Na+ [extracellular] → asparagine [cytosol] + glycine [extracellular] + Na+ [cytosol]
   Genes: SLC7A6
   Evidence: PMID 14770309, 14770310
   MetaNetX MNXR105759 Closed in the default model.

726. MAR05518
   asparagine [cytosol] + methionine [extracellular] → asparagine [extracellular] + methionine [cytosol]
   Genes: SLC7A5
   Evidence: PMID 14770309, 14770310
   MetaNetX MNXR105556 Closed in the default model.

727. MAR05754
   asparagine [extracellular] + glutamine [cytosol] + Na+ [extracellular] → asparagine [cytosol] + glutamine [extracellular] + Na+ [cytosol]
   Genes: SLC7A6 or SLC1A5
   Evidence: PMID 14770309, 14770310
   MetaNetX MNXR96055 Closed in the default model.

728. MAR05528
   asparagine [cytosol] + tryptophan [extracellular] → asparagine [extracellular] + tryptophan [cytosol]
   Genes: SLC7A5 or ABCA1
   Evidence: PMID 14770309, 14770310
   MetaNetX MNXR105566 Closed in the default model.

729. MAR05755
   asparagine [extracellular] + Na+ [extracellular] + serine [cytosol] → asparagine [cytosol] + Na+ [cytosol] + serine [extracellular]
   Genes: SLC7A6 or SLC1A5
   Evidence: PMID 14770309, 14770310
   MetaNetX MNXR96061 Closed in the default model.